Inositol phosphate metabolism in Staphylococcus aureus M1083
Subsystem of AGORA2 Staphylococcus aureus M1083, a genome-scale metabolic model of Staphylococcus aureus M1083, version 2.01. It holds 3 reactions and 1 gene.

1. Myo-Inositol 1-Phosphatase (MI1PP), EC 3.1.3.25
   H2O + 1D-myo-inositol 1-phosphate(2-) -> myo-inositol + phosphate  (cytosol)
   Genes: WW3_RS08680
   Rhea 27673; KEGG R01185; MetaNetX MNXR101570

2. Myo-Inositol 3-Phosphatase (MI3PP), EC 3.1.3.25
   H2O + 1D-myo-inositol 3-phosphate(2-) -> myo-inositol + phosphate  (cytosol)
   Genes: WW3_RS08680
   Rhea 30742; KEGG R01187; MetaNetX MNXR101574

3. Myo-Inositol 4-Phosphatase (MI4PP), EC 3.1.3.25
   H2O + 1D-myo-inositol 4-phosphate(2-) -> myo-inositol + phosphate  (cytosol)
   Genes: WW3_RS08680
   Rhea 30738; KEGG R01186; MetaNetX MNXR101579